reference_database_800 (csiro/PLUM): Membrane Lipid Metabolism
Organism: Pseudomonas aeruginosa PAO1
4 reactions and 2 genes.
The model file names no subsystems; reactions are grouped by the subsystem or pathway that their identifiers have in BiGG, VMH, KEGG or MetaCyc, so a group may be only a fragment of its pathway.

reaction | equation | compartment | EC | gene rule | PMID
Malonyl-ACP decarboxylase | Malonyl-[acyl-carrier protein] + H+ → Acetyl-ACP + CO2 | cytosol | 2.3.1, 4.1.1.87 | fabF2 [PA1373] or fabF1 [PA2965] | -
Acyl-CoA dehydrogenase (octadecanoyl-CoA) | FAD + Stearoyl-CoA (n-C18:0CoA) → Trans-Octadec-2-enoyl-CoA + FADH2 | cytosol | - | - | -
3-hydroxyacyl-CoA dehydratase (3-hydroxydecanoyl-CoA) | (S)-3-Hydroxydecanoyl-CoA → Trans-Dec-2-enoyl-CoA + H2O | cytosol | 4.2.1.17, 4.2.1.74 | - | -
3-ketoacyl-CoA thiolase | 3-Oxotetradecanoyl-CoA + CoA → Dodecanoyl-CoA (n-C12:0CoA) + Acetyl-CoA | cytosol | - | - | -